One carbon pool by folate in Arabidopsis thaliana
Subsystem of iRS1597 (DanniD3/REI601M_lokaverkefni), a genome-scale metabolic model of Arabidopsis thaliana. It holds 7 reactions and 8 genes.
The model file names no subsystems; reactions are grouped by the subsystem or pathway that their identifiers have in BiGG, VMH, KEGG or MetaCyc, so a group may be only a fragment of its pathway.

1. 5,6,7,8-Tetrahydrofolate:NADP+ oxidoreductase (R00939[c])
   H+ + NADPH + Dihydrofolate <-> NADP+ + Tetrahydrofolate  (cytoplasm)
   Genes: THY-1

2. Formate:tetrahydrofolate ligase (ADP-forming) (R00943[c])
   H+ + Orthophosphate + ADP + 10-Formyltetrahydrofolate <-> ATP + Formate + Tetrahydrofolate  (cytoplasm)
   Genes: THFS

3. 5,10-methylenetetrahydrofolate:NADP+ oxidoreductase (R01220[c])
   NADPH + 5,10-Methenyltetrahydrofolate <-> NADP+ + 5,10-Methylenetetrahydrofolate  (cytoplasm)
   Genes: AT3G12290

4. 5-methyltetrahydrofolate:NADP+ oxidoreductase (R01224[c])
   H+ + NADPH + 5,10-Methylenetetrahydrofolate -> NADP+ + 5-Methyltetrahydrofolate  (cytoplasm)
   Genes: MTHFR2 and MTHFR1

5. S-Aminomethyldihydrolipoylprotein:(6S)-tetrahydrofolate (R02300[c])
   H2O + 5,10-Methenyltetrahydrofolate -> H+ + 5-Formyltetrahydrofolate  (cytoplasm)
   Genes: AT1G11860

6. 5-Formyltetrahydrofolate cyclo-ligase (ADP-forming) (R02301[c])
   H+ + Orthophosphate + ADP + 5,10-Methenyltetrahydrofolate -> ATP + 5-Formyltetrahydrofolate  (cytoplasm)
   Genes: COG0212

7. 10-Formyltetrahydrofolate:L-methionyl-tRNA N-formyltransferase (R03940[c])
   10-Formyltetrahydrofolate + L-Methionyl-tRNA -> H+ + Tetrahydrofolate + N-Formylmethionyl-tRNA  (cytoplasm)
   Genes: pde194